One subsystem of Diaphorobacter-nitroreducens (paromita98/RECONSTRUCTION-OF-GENOME-SCALE-METABOLIC-MODEL), a genome-scale metabolic model of Diaphorobacter nitroreducens: 4 reactions and 1 gene.

- H2O + Phosphoenolpyruvate + N-Acetyl-D-mannosamine -> Phosphate + Neu5Ac in the cytosol. phosphoenolpyruvate:N-acetyl-D-mannosamine C-(1-carboxyvinyl)transferase (phosphate-hydrolysing, 2-carboxy-2-oxoethyl-forming) (EC 2.5.1.56, 4.1.3.19), encoded by NZ_CP016278_1_788590_786821.
- H2O + H+ + Phosphoenolpyruvate + N-Acetylmannosamine 6-phosphate -> Phosphate + N-Acetylneuraminate 9-phosphate in the cytosol. phosphoenolpyruvate:N-acetyl-D-mannosamine-6-phosphate C-(1-carboxyvinyl)transferase (phosphate-hydrolysing, 2-carboxy-2-oxoethyl-forming) (EC 2.5.1.56, 4.1.3.19), encoded by NZ_CP016278_1_788590_786821.
- H2O + Phosphoenolpyruvate + N-Acetyl-D-mannosamine -> Phosphate + 5-acetamido-3,5-dideoxy-D-glycero-alpha-D-galacto-non-2-ulopyranosonate in the cytosol. phosphoenolpyruvate:N-acetyl-D-mannosamine C-(1-carboxyvinyl)transferase (phosphate-hydrolysing, 2-carboxy-2-oxoethyl-forming) (EC 2.5.1.56, 4.1.3.19), encoded by NZ_CP016278_1_788590_786821.
- H2O + Phosphoenolpyruvate + N-Acetyl-D-mannosamine -> Phosphate + 5-acetamido-3,5-dideoxy-D-glycero-beta-D-galacto-non-2-ulopyranosonate in the cytosol. phosphoenolpyruvate:N-acetyl-D-mannosamine C-(1-carboxyvinyl)transferase (phosphate-hydrolysing, 2-carboxy-2-oxoethyl-forming) (EC 2.5.1.56, 4.1.3.19), encoded by NZ_CP016278_1_788590_786821.

Subsystem: CMP-N-acetylneuraminate biosynthesis II (bacteria)